Methane metabolism in Bacteroides eggerthii DSM 20697
Subsystem of . (ModelSEED/MicrobiomeNotebooks), a genome-scale metabolic model of Bacteroides eggerthii DSM 20697. It holds 11 reactions and 4 genes.
The model file names no subsystems; reactions are grouped by the subsystem or pathway that their identifiers have in BiGG, VMH, KEGG or MetaCyc, so a group may be only a fragment of its pathway.

- GSH + Formaldehyde ⇌ S-(Hydroxymethyl)glutathione in the cytosol. S-(hydroxymethyl)glutathione synthase (EC 4.4.1.22), no gene assigned.
- H+ + 3-Sulfopyruvate → CO2 + Sulfoacetaldehyde in the cytosol. sulfopyruvate carboxy-lyase (EC 4.1.1.79), no gene assigned.
- ATP + L-Threonine + 7-mercaptoheptanoic acid → ADP + Phosphate + H+ + 7-mercaptoheptanoylthreonine in the cytosol. 7-mercaptoheptanoylthreonine synthase, no gene assigned.
- 7-mercaptoheptanoylthreonine + ATP → ADP + HTP in the cytosol. coenzyme b synthatse (EC 2.7.1.-), no gene assigned.
- 7,8-didemethyl-8-hydroxy-5-deazariboflavin + lactyl-(2)-diphospho-(5')-guanosine → H+ + GMP + 10-[(2S,3S,4R)-5-{[(1S)-1-carboxylatoethyl phosphonato]oxy}-2,3,4-trihydroxypentyl]-8-hydroxy- 2,4-dioxo-2H,3H,4H,10H-pyrimido[4,5-b]quinolin-3-ide in the cytosol. (2S)-lactyl-2-diphospho-5'-guanosine:7,8-didemethyl-8-hydroxy-5-deazariboflavin lactylphosphotransferase (EC 2.7.8.28), no gene assigned.
- 10-[(2S,3S,4R)-5-{[(1S)-1-carboxylatoethyl phosphonato]oxy}-2,3,4-trihydroxypentyl]-8-hydroxy- 2,4-dioxo-2H,3H,4H,10H-pyrimido[4,5-b]quinolin-3-ide + L-Glutamate + GTP → Coenzyme F420-1 + Phosphate + GDP + H+ in the cytosol. L-glutamate:coenzyme F420-0 ligase (GDP-forming) (EC 6.3.2.31), no gene assigned.
- L-Glutamate + GTP + Coenzyme F420-1 → Phosphate + GDP + H+ + Coenzyme F420 in the cytosol. L-glutamate:coenzyme F420-1 ligase (GDP-forming) (EC 6.3.2.34), no gene assigned.
- Coenzyme F420 + ATP + L-Glutamate → ADP + Phosphate + H+ + 5-O-({[(2S)-1-{[(1S)-1-carboxylato-4-{[(1S)-1-carboxylato-4-{[(1S)-1,3-dicarboxylatopropyl]amino}-4-oxobutyl]amino}-4-oxobutyl]amino}-1-oxopropan-2-yl]oxy}phosphinato)-1-deoxy-1-(8-hydroxy-2,4-dioxo-2H-pyrimido[4,5-b]quinolin-3-id-10(4H)-yl)-D-ribitol in the cytosol. L-glutamate:coenzyme gamma-F420-2 (ADP-forming) (EC 6.3.2.32), no gene assigned.
- ATP + D-fructose-6-phosphate → ADP + H+ + D-fructose-1,6-bisphosphate in the cytosol. ATP:D-fructose-6-phosphate 1-phosphotransferase (EC 2.7.1.11), encoded by LKAJBD_03410 or LKAJBD_17275.
- H2O + D-fructose-1,6-bisphosphate → Phosphate + D-fructose-6-phosphate in the cytosol. D-Fructose-1,6-bisphosphate 1-phosphohydrolase (EC 3.1.3.11), encoded by LKAJBD_13195.
- D-fructose-1,6-bisphosphate ⇌ Glycerone-phosphate + Glyceraldehyde3-phosphate in the cytosol. D-fructose-1,6-bisphosphate D-glyceraldehyde-3-phosphate-lyase (glycerone-phosphate-forming) (EC 4.1.2.13), encoded by LKAJBD_09055.